KBase model GCF_001641285.1: Reactions with no subsystem (part 1 of 2)
Organism: Dyella thiooxydans
235 reactions and 216 genes.

- ATP + CoA + fa6 => PPi + AMP + fa6coa in the cytosol. FACOAL160(ISO) (EC 6.2.1.3), encoded by ATSB10_RS17240 and ATSB10_RS02235 and ATSB10_RS03100 and ATSB10_RS15755 and ATSB10_RS13030.
- fa6coa + 1-isohexadecanoyl-sn-glycerol 3-phosphate => CoA + H+ + 1,2-diisohexadecanoyl-sn-glycerol 3-phosphate in the cytosol. isohexadecanoyl-1-acylglycerol-3-phosphate O-acyltransferase (EC 2.3.1.51), encoded by ATSB10_RS13300 and ATSB10_RS14470.
- CTP + 1,2-diisohexadecanoyl-sn-glycerol 3-phosphate <=> PPi + H+ + CDP-1,2-diisohexadecanoylglycerol in the cytosol. isohexadecanoyl-phosphatidate cytidylyltransferase (EC 2.7.7.41), encoded by ATSB10_RS09075.
- L-Serine + CDP-1,2-diisohexadecanoylglycerol => CMP + 2 H+ + Diisohexadecanoylphosphatidylserine in the cytosol. isohexadecanoyl-CDPdiacylglycerol-serine O-phosphatidyltransferase (EC 2.7.8.8), encoded by ATSB10_RS12965 and ATSB10_RS18315.
- 2 H+ + Diisohexadecanoylphosphatidylserine <=> CO2 + Diisohexadecanoylphosphatidylethanolamine in the cytosol. isohexadecanoyl-phosphatidylserine decarboxylase (EC 4.1.1.65), encoded by ATSB10_RS01560.
- Glycerol-3-phosphate + CDP-1,2-diisohexadecanoylglycerol <=> CMP + Diisohexadecanoylphosphatidylglycerophosphate in the cytosol. isohexadecanoyl-CDPdiacylglycerol:sn-glycerol-3-phosphate 3-phosphatidyltransferase (EC 2.7.8.5), encoded by ATSB10_RS03195.
- H2O + Diisohexadecanoylphosphatidylglycerophosphate => Phosphate + H+ + Diisohexadecanoylphosphatidylglycerol in the cytosol. isohexadecanoyl-Phosphatidylglycerophosphate phosphohydrolase (EC 3.1.3.27), encoded by ATSB10_RS10630.
- 2 Diisohexadecanoylphosphatidylglycerol <=> Glycerol + Isohexadecanoylcardiolipin (B. subtilis) in the cytosol. isohexadecanoyl-cardiolipin synthase, encoded by ATSB10_RS17165 and ATSB10_RS04270 and ATSB10_RS06785.
- 2 Phosphatidylglycerol dioctadecanoyl <=> Glycerol + Stearoylcardiolipin (B. subtilis) in the cytosol. stearoyl-cardiolipin synthase, encoded by ATSB10_RS17165 and ATSB10_RS04270 and ATSB10_RS06785.
- 2 Diisoheptadecanoylphosphatidylglycerol <=> Glycerol + Isoheptadecanoylcardiolipin (B. subtilis) in the cytosol. isoheptadecanoyl-cardiolipin synthase, encoded by ATSB10_RS17165 and ATSB10_RS04270 and ATSB10_RS06785.
- 2 Dianteisoheptadecanoylphosphatidylglycerol <=> Glycerol + Anteisoheptadecanoylcardiolipin (B. subtilis) in the cytosol. anteisoheptadecanoyl-cardiolipin synthase, encoded by ATSB10_RS17165 and ATSB10_RS04270 and ATSB10_RS06785.
- 2 Phosphatidylglycerol ditetradecanoyl <=> Glycerol + Myristoylcardiolipin (B. subtilis) in the cytosol. myristoyl-cardiolipin synthase, encoded by ATSB10_RS17165 and ATSB10_RS04270 and ATSB10_RS06785.
- 2 Diisopentadecanoylphosphatidylglycerol <=> Glycerol + Isopentadecanoylcardiolipin (B. subtilis) in the cytosol. isopentadecanoyl-cardiolipin synthase, encoded by ATSB10_RS17165 and ATSB10_RS04270 and ATSB10_RS06785.
- 2 Phosphatidylglycerol dihexadecanoyl <=> Glycerol + Palmitoylcardiolipin (B. subtilis) in the cytosol. palmitoyl-cardiolipin synthase, encoded by ATSB10_RS17165 and ATSB10_RS04270 and ATSB10_RS06785.
- 2 Diisotetradecanoylphosphatidylglycerol <=> Glycerol + Isotetradecanoylcardiolipin (B. subtilis) in the cytosol. isotetradecanoyl-cardiolipin synthase, encoded by ATSB10_RS17165 and ATSB10_RS04270 and ATSB10_RS06785.
- 2 Dianteisopentadecanoylphosphatidylglycerol <=> Glycerol + Anteisopentadecanoylcardiolipin (B. subtilis) in the cytosol. anteisopentadecanoyl-cardiolipin synthase, encoded by ATSB10_RS17165 and ATSB10_RS04270 and ATSB10_RS06785.
- 35.5403 H2O + 40.1102 ATP + 0.00309647 NAD + 0.00309647 NADP + 0.00309647 CoA + 0.00309647 FAD + 0.00309647 Pyridoxal phosphate + 0.00309647 S-Adenosyl-L-methionine + 0.219088 L-Glutamate + 0.00309647 Heme + 0.00309647 Mn2+ + 0.50987 Glycine + 0.00309647 Zn2+ + 0.427934 L-Alanine + 0.135407 GTP + 0.285438 L-Lysine + 0.200831 L-Aspartate + 0.00309647 GSH + 0.00309647 Sulfate + 0.246697 L-Arginine + 0.0841036 CTP + 0.219088 L-Glutamine + 0.179456 L-Serine + 0.00309647 TPP + 0.00309647 Cu2+ + 0.127801 L-Methionine + 0.0908319 UTP + 0.00309647 Ca2+ + 0.0472019 L-Tryptophan + 0.154519 L-Phenylalanine + 0.120677 L-Tyrosine + 0.0761465 L-Cysteine + 0.00309647 Tetrahydrofolate + 0.00309647 Cl- + 0.375389 L-Leucine + 0.0102513 dATP + 0.00309647 Putrescine + 0.0792636 L-Histidine + 0.184355 L-Proline + 0.200831 L-Asparagine + 0.00309647 Co2+ + 0.352233 L-Valine + 0.211073 L-Threonine + 0.00309647 Calomide + 0.00309647 10-Formyltetrahydrofolate + 0.00309647 K+ + 0.00309647 Riboflavin + 0.0217841 dGTP + 0.00309647 Mg + 0.00309647 Spermidine + 0.241799 L-Isoleucine + 0.00309647 5-Methyltetrahydrofolate + 0.0217841 dCTP + 0.0102513 TTP + 0.00309647 Siroheme + 0.0250106 Bactoprenyl diphosphate + 0.00309647 Fe2+ + 0.00309647 fe3 + 0.00309647 ACP + 0.00309647 2-Demethylmenaquinone 8 + 0.0250106 core oligosaccharide lipid A + 0.00309647 Menaquinone 8 + 0.010648 phosphatidylethanolamine dioctadecanoyl + 0.010648 Phosphatidylglycerol dioctadecanoyl + 0.00309647 Ubiquinone-8 + 0.0250106 Peptidoglycan polymer (n subunits) + 0.010648 Diisoheptadecanoylphosphatidylethanolamine + 0.010648 Dianteisoheptadecanoylphosphatidylethanolamine + 0.010648 Diisoheptadecanoylphosphatidylglycerol + 0.010648 Dianteisoheptadecanoylphosphatidylglycerol + 0.010648 Stearoylcardiolipin (B. subtilis) + 0.010648 Isoheptadecanoylcardiolipin (B. subtilis) + 0.010648 Anteisoheptadecanoylcardiolipin (B. subtilis) + Protein biosynthesis + DNA replication + RNA transcription => 40 ADP + 39.9969 Phosphate + 0.484589 PPi + 40 H+ + 0.00309647 Dimethylbenzimidazole + 0.00309647 Cobinamide + Biomass + 0.00309647 apo-ACP + 0.0250106 Peptidoglycan polymer (n-1 subunits) in the cytosol. GramNegativeBiomass auto biomass, no gene assigned.
- Undecaprenyl-diphospho-N-acetylmuramoyl--N-acetylglucosamine-L-ala-D-glu-meso-2-6-diaminopimeloyl-D-ala-D-ala + Peptidoglycan polymer (n-1 subunits) <=> Bactoprenyl diphosphate + Peptidoglycan polymer (n subunits) in the cytosol. Peptidoglycan subunit synthesis, encoded by ATSB10_RS11670 and ATSB10_RS18675.
- ATP + 1,2-Diisohexadecanoyl-sn-glycerol <=> ADP + 1,2-diisohexadecanoyl-sn-glycerol 3-phosphate in the cytosol. isohexadecanoyl-Diacylglycerol kinase (EC 2.7.1.107), encoded by ATSB10_RS10415.
- Glycerol-3-phosphate + fa6coa => CoA + 1-isohexadecanoyl-sn-glycerol 3-phosphate in the cytosol. isohexadecanoyl-glycerol-3-phosphate O-acyltransferase (EC 2.3.1.15), encoded by ATSB10_RS12840 or ATSB10_RS06935.
- CoA + 2 H+ + 14-methyl-pentadecanoyl-ACP <=> fa6coa + ACP in the cytosol. 14-methyl-pentadecanoyl-ACP:[acyl-carrier-protein] transferase (EC 2.3.1.0), encoded by ATSB10_RS17245 and ATSB10_RS02680.
- CoA + Myristoyl-ACP <=> Myristoyl-CoA + ACP in the cytosol. [Acyl-carrier-protein] acetyltransferase, encoded by ATSB10_RS17245 and ATSB10_RS02680.
- Glycerol-3-phosphate + Myristoyl-CoA => CoA + 1-tetradecanoyl-sn-glycerol 3-phosphate in the cytosol. myristoyl-glycerol-3-phosphate O-acyltransferase (EC 2.3.1.15), encoded by ATSB10_RS12840 or ATSB10_RS06935.
- H+ + Myristoyl-CoA + 1-tetradecanoyl-sn-glycerol 3-phosphate => CoA + 1,2-ditetradecanoyl-sn-glycerol 3-phosphate in the cytosol. myristoyl-1-acylglycerol-3-phosphate O-acyltransferase (EC 2.3.1.51), encoded by ATSB10_RS13300 and ATSB10_RS14470.
- CoA + H+ + Octodecanoyl-ACP <=> strcoa + ACP in the cytosol. stearyl-ACP:[acyl-carrier-protein] transferase (EC 2.3.1.3), encoded by ATSB10_RS17245 and ATSB10_RS02680.
- H+ + strcoa + 1-octadecanoyl-sn-glycerol 3-phosphate => CoA + 1,2-dioctadecanoyl-sn-glycerol 3-phosphate in the cytosol. stearoyl-1-acylglycerol-3-phosphate O-acyltransferase (EC 2.3.1.51), encoded by ATSB10_RS13300 and ATSB10_RS14470.
- CoA + 2 H+ + 13-methyl-tetra-decanoyl-ACP <=> fa3coa + ACP in the cytosol. 13-methyl-tetra-decanoyl-ACP:[acyl-carrier-protein] transferase (EC 2.3.1.0), encoded by ATSB10_RS17245 and ATSB10_RS02680.
- Glycerol-3-phosphate + fa3coa => CoA + 1-isopentadecanoyl-sn-glycerol 3-phosphate in the cytosol. isopentadecanoyl-glycerol-3-phosphate O-acyltransferase (EC 2.3.1.15), encoded by ATSB10_RS12840 or ATSB10_RS06935.
- fa3coa + 1-isopentadecanoyl-sn-glycerol 3-phosphate => CoA + H+ + 1,2-diisopentadecanoyl-sn-glycerol 3-phosphate in the cytosol. isopentadecanoyl-1-acylglycerol-3-phosphate O-acyltransferase (EC 2.3.1.51), encoded by ATSB10_RS13300 and ATSB10_RS14470.
- ATP + 1,2-Diisopentadecanoyl-sn-glycerol <=> ADP + 1,2-diisopentadecanoyl-sn-glycerol 3-phosphate in the cytosol. isopentadecanoyl-Diacylglycerol kinase (EC 2.7.1.107), encoded by ATSB10_RS10415.
- CTP + 1,2-diisopentadecanoyl-sn-glycerol 3-phosphate <=> PPi + H+ + CDP-1,2-diisopentadecanoylglycerol in the cytosol. isopentadecanoyl-phosphatidate cytidylyltransferase (EC 2.7.7.41), encoded by ATSB10_RS09075.
- Glycerol-3-phosphate + CDP-1,2-diisopentadecanoylglycerol <=> CMP + Diisopentadecanoylphosphatidylglycerophosphate in the cytosol. isopentadecanoyl-CDPdiacylglycerol:sn-glycerol-3-phosphate 3-phosphatidyltransferase (EC 2.7.8.5), encoded by ATSB10_RS03195.
- H2O + Diisopentadecanoylphosphatidylglycerophosphate => Phosphate + H+ + Diisopentadecanoylphosphatidylglycerol in the cytosol. isopentadecanoyl-Phosphatidylglycerophosphate phosphohydrolase (EC 3.1.3.27), encoded by ATSB10_RS10630.
- L-Serine + CDP-1,2-diisopentadecanoylglycerol => CMP + 2 H+ + Diisopentadecanoylphosphatidylserine in the cytosol. isopentadecanoyl-CDPdiacylglycerol-serine O-phosphatidyltransferase (EC 2.7.8.8), encoded by ATSB10_RS12965 and ATSB10_RS18315.
- 2 H+ + Diisopentadecanoylphosphatidylserine <=> CO2 + Diisopentadecanoylphosphatidylethanolamine in the cytosol. isopentadecanoyl-phosphatidylserine decarboxylase (EC 4.1.1.65), encoded by ATSB10_RS01560.
- 2-Methylbutyryl-CoA + ACP <=> CoA + H+ + 2-methylbutyryl-ACP in the cytosol. 2-methylbutanoyl-CoA:[acyl-carrier-protein] transferase (EC 2.3.1.0), encoded by ATSB10_RS17245 and ATSB10_RS02680.
- Malonyl-acyl-carrierprotein- + 2-methylbutyryl-ACP => CO2 + ACP + 4-methyl-3-oxo-hexanoyl-ACP in the cytosol. 4-methyl-3-oxo-hexanoyl-ACP:malonyl-[acyl-carrier-protein] C-acyltransferase (decarboxylating) (EC 2.3.1.0), encoded by ATSB10_RS02695 and ATSB10_RS07400 and ATSB10_RS02675 and ATSB10_RS10295 and ATSB10_RS10315 and ATSB10_RS08510.
- Isobutyryl-CoA + ACP <=> CoA + H+ + isobutyryl-ACP in the cytosol. 2-methylpropionyl-CoA:[acyl-carrier-protein] transferase (EC 2.3.1.0), encoded by ATSB10_RS17245 and ATSB10_RS02680.
- Malonyl-acyl-carrierprotein- + isobutyryl-ACP => CO2 + ACP + 4-methyl-3-oxo-pentanoyl-ACP in the cytosol. 2-methylpropionyl-ACP:malonyl-[acyl-carrier-protein] C-acyltransferase (decarboxylating) (EC 2.3.1.0), encoded by ATSB10_RS02695 and ATSB10_RS10295 and ATSB10_RS02675 and ATSB10_RS07400 and ATSB10_RS10315 and ATSB10_RS08510.
- CoA + 2 H+ + 14-methyl-hexa-decanoyl-ACP <=> fa12coa + ACP in the cytosol. 14-methyl-hexa-decanoyl-ACP:[acyl-carrier-protein] transferase (EC 2.3.1.0), encoded by ATSB10_RS17245 and ATSB10_RS02680.
- fa12coa + 1-anteisoheptadecanoyl-sn-glycerol 3-phosphate => CoA + H+ + 1,2-dianteisoheptadecanoyl-sn-glycerol 3-phosphate in the cytosol. anteisoheptadecanoyl-1-acylglycerol-3-phosphate O-acyltransferase (EC 2.3.1.51), encoded by ATSB10_RS13300 and ATSB10_RS14470.
- ATP + 1,2-Dianteisoheptadecanoyl-sn-glycerol <=> ADP + 1,2-dianteisoheptadecanoyl-sn-glycerol 3-phosphate in the cytosol. anteisoheptadecanoyl-Diacylglycerol kinase (EC 2.7.1.107), encoded by ATSB10_RS10415.
- CTP + 1,2-dianteisoheptadecanoyl-sn-glycerol 3-phosphate <=> PPi + H+ + CDP-1,2-dianteisoheptadecanoylglycerol in the cytosol. anteisoheptadecanoyl-phosphatidate cytidylyltransferase (EC 2.7.7.41), encoded by ATSB10_RS09075.
- L-Serine + CDP-1,2-dianteisoheptadecanoylglycerol => CMP + 2 H+ + Dianteisoheptadecanoylphosphatidylserine in the cytosol. anteisoheptadecanoyl-CDPdiacylglycerol-serine O-phosphatidyltransferase (EC 2.7.8.8), encoded by ATSB10_RS12965 and ATSB10_RS18315.
- 2 H+ + Dianteisoheptadecanoylphosphatidylserine <=> CO2 + Dianteisoheptadecanoylphosphatidylethanolamine in the cytosol. anteisoheptadecanoyl-phosphatidylserine decarboxylase (EC 4.1.1.65), encoded by ATSB10_RS01560.
- Glycerol-3-phosphate + CDP-1,2-dianteisoheptadecanoylglycerol <=> CMP + Dianteisoheptadecanoylphosphatidylglycerophosphate in the cytosol. anteisoheptadecanoyl-CDPdiacylglycerol:sn-glycerol-3-phosphate 3-phosphatidyltransferase (EC 2.7.8.5), encoded by ATSB10_RS03195.
- H2O + Dianteisoheptadecanoylphosphatidylglycerophosphate => Phosphate + H+ + Dianteisoheptadecanoylphosphatidylglycerol in the cytosol. anteisoheptadecanoyl-Phosphatidylglycerophosphate phosphohydrolase (EC 3.1.3.27), encoded by ATSB10_RS10630.
- Glycerol-3-phosphate + fa12coa => CoA + 1-anteisoheptadecanoyl-sn-glycerol 3-phosphate in the cytosol. anteisoheptadecanoyl-glycerol-3-phosphate O-acyltransferase (EC 2.3.1.15), encoded by ATSB10_RS12840 or ATSB10_RS06935.
- CoA + 2 H+ + 12-methyl-tetra-decanoyl-ACP <=> fa4coa + ACP in the cytosol. 12-methyl-tetra-decanoyl-ACP:[acyl-carrier-protein] transferase (EC 2.3.1.0), encoded by ATSB10_RS17245 and ATSB10_RS02680.
- Glycerol-3-phosphate + fa4coa => CoA + 1-anteisopentadecanoyl-sn-glycerol 3-phosphate in the cytosol. anteisopentadecanoyl-glycerol-3-phosphate O-acyltransferase (EC 2.3.1.15), encoded by ATSB10_RS12840 or ATSB10_RS06935.
- fa4coa + 1-anteisopentadecanoyl-sn-glycerol 3-phosphate => CoA + H+ + 1,2-dianteisopentadecanoyl-sn-glycerol 3-phosphate in the cytosol. anteisopentadecanoyl-1-acylglycerol-3-phosphate O-acyltransferase (EC 2.3.1.51), encoded by ATSB10_RS14470 and ATSB10_RS13300.
- CTP + 1,2-dianteisopentadecanoyl-sn-glycerol 3-phosphate <=> PPi + H+ + CDP-1,2-dianteisopentadecanoylglycerol in the cytosol. anteisopentadecanoyl-phosphatidate cytidylyltransferase (EC 2.7.7.41), encoded by ATSB10_RS09075.
- L-Serine + CDP-1,2-dianteisopentadecanoylglycerol => CMP + 2 H+ + Dianteisopentadecanoylphosphatidylserine in the cytosol. anteisopentadecanoyl-CDPdiacylglycerol-serine O-phosphatidyltransferase (EC 2.7.8.8), encoded by ATSB10_RS12965 and ATSB10_RS18315.
- 2 H+ + Dianteisopentadecanoylphosphatidylserine <=> CO2 + Dianteisopentadecanoylphosphatidylethanolamine in the cytosol. anteisopentadecanoyl-phosphatidylserine decarboxylase (EC 4.1.1.65), encoded by ATSB10_RS01560.
- Glycerol-3-phosphate + CDP-1,2-dianteisopentadecanoylglycerol <=> CMP + Dianteisopentadecanoylphosphatidylglycerophosphate in the cytosol. anteisopentadecanoyl-CDPdiacylglycerol:sn-glycerol-3-phosphate 3-phosphatidyltransferase (EC 2.7.8.5), encoded by ATSB10_RS03195.
- H2O + Dianteisopentadecanoylphosphatidylglycerophosphate => Phosphate + H+ + Dianteisopentadecanoylphosphatidylglycerol in the cytosol. anteisopentadecanoyl-Phosphatidylglycerophosphate phosphohydrolase (EC 3.1.3.27), encoded by ATSB10_RS10630.
- ATP + 1,2-Dianteisopentadecanoyl-sn-glycerol <=> ADP + 1,2-dianteisopentadecanoyl-sn-glycerol 3-phosphate in the cytosol. anteisopentadecanoyl-Diacylglycerol kinase (EC 2.7.1.107), encoded by ATSB10_RS10415.
- CoA + 2 H+ + 12-methyl-tridecanoyl-ACP <=> fa1coa + ACP in the cytosol. 12-methyl-tridecanoyl-ACP:[acyl-carrier-protein] transferase (EC 2.3.1.0), encoded by ATSB10_RS17245 and ATSB10_RS02680.
- fa1coa + 1-isotetradecanoyl-sn-glycerol 3-phosphate => CoA + H+ + 1,2-diisotetradecanoyl-sn-glycerol 3-phosphate in the cytosol. isotetradecanoyl-1-acylglycerol-3-phosphate O-acyltransferase (EC 2.3.1.51), encoded by ATSB10_RS13300 and ATSB10_RS14470.
- CTP + 1,2-diisotetradecanoyl-sn-glycerol 3-phosphate <=> PPi + H+ + CDP-1,2-diisotetradecanoylglycerol in the cytosol. isotetradecanoyl-phosphatidate cytidylyltransferase (EC 2.7.7.41), encoded by ATSB10_RS09075.
- L-Serine + CDP-1,2-diisotetradecanoylglycerol => CMP + 2 H+ + Diisotetradecanoylphosphatidylserine in the cytosol. isotetradecanoyl-CDPdiacylglycerol-serine O-phosphatidyltransferase (EC 2.7.8.8), encoded by ATSB10_RS12965 and ATSB10_RS18315.
- 2 H+ + Diisotetradecanoylphosphatidylserine <=> CO2 + Diisotetradecanoylphosphatidylethanolamine in the cytosol. isotetradecanoyl-phosphatidylserine decarboxylase (EC 4.1.1.65), encoded by ATSB10_RS01560.
- Glycerol-3-phosphate + CDP-1,2-diisotetradecanoylglycerol <=> CMP + Diisotetradecanoylphosphatidylglycerophosphate in the cytosol. isotetradecanoyl-CDPdiacylglycerol:sn-glycerol-3-phosphate 3-phosphatidyltransferase (EC 2.7.8.5), encoded by ATSB10_RS03195.
- H2O + Diisotetradecanoylphosphatidylglycerophosphate => Phosphate + H+ + Diisotetradecanoylphosphatidylglycerol in the cytosol. isotetradecanoyl-Phosphatidylglycerophosphate phosphohydrolase (EC 3.1.3.27), encoded by ATSB10_RS10630.
- ATP + 1,2-Diisotetradecanoyl-sn-glycerol <=> ADP + 1,2-diisotetradecanoyl-sn-glycerol 3-phosphate in the cytosol. isotetradecanoyl-Diacylglycerol kinase (EC 2.7.1.107), encoded by ATSB10_RS10415.
- Glycerol-3-phosphate + fa1coa => CoA + 1-isotetradecanoyl-sn-glycerol 3-phosphate in the cytosol. isotetradecanoyl-glycerol-3-phosphate O-acyltransferase (EC 2.3.1.15), encoded by ATSB10_RS12840 or ATSB10_RS06935.
- CoA + 2 H+ + 15-methyl-hexa-decanoyl-ACP <=> fa11coa + ACP in the cytosol. 15-methyl-hexa-decanoyl-ACP:[acyl-carrier-protein] transferase (EC 2.3.1.0), encoded by ATSB10_RS17245 and ATSB10_RS02680.
- Glycerol-3-phosphate + fa11coa => CoA + 1-isoheptadecanoyl-sn-glycerol 3-phosphate in the cytosol. isoheptadecanoyl-glycerol-3-phosphate O-acyltransferase (EC 2.3.1.15), encoded by ATSB10_RS12840 or ATSB10_RS06935.
- fa11coa + 1-isoheptadecanoyl-sn-glycerol 3-phosphate => CoA + H+ + 1,2-diisoheptadecanoyl-sn-glycerol 3-phosphate in the cytosol. isoheptadecanoyl-1-acylglycerol-3-phosphate O-acyltransferase (EC 2.3.1.51), encoded by ATSB10_RS13300 and ATSB10_RS14470.
- ATP + 1,2-Diisoheptadecanoyl-sn-glycerol <=> ADP + 1,2-diisoheptadecanoyl-sn-glycerol 3-phosphate in the cytosol. isoheptadecanoyl-Diacylglycerol kinase (EC 2.7.1.107), encoded by ATSB10_RS10415.
- CTP + 1,2-diisoheptadecanoyl-sn-glycerol 3-phosphate <=> PPi + H+ + CDP-1,2-diisoheptadecanoylglycerol in the cytosol. isoheptadecanoyl-phosphatidate cytidylyltransferase (EC 2.7.7.41), encoded by ATSB10_RS09075.
- L-Serine + CDP-1,2-diisoheptadecanoylglycerol => CMP + 2 H+ + Diisoheptadecanoylphosphatidylserine in the cytosol. isoheptadecanoyl-CDPdiacylglycerol-serine O-phosphatidyltransferase (EC 2.7.8.8), encoded by ATSB10_RS12965 and ATSB10_RS18315.
- 2 H+ + Diisoheptadecanoylphosphatidylserine <=> CO2 + Diisoheptadecanoylphosphatidylethanolamine in the cytosol. isoheptadecanoyl-phosphatidylserine decarboxylase (EC 4.1.1.65), encoded by ATSB10_RS01560.
- Glycerol-3-phosphate + CDP-1,2-diisoheptadecanoylglycerol <=> CMP + Diisoheptadecanoylphosphatidylglycerophosphate in the cytosol. isoheptadecanoyl-CDPdiacylglycerol:sn-glycerol-3-phosphate 3-phosphatidyltransferase (EC 2.7.8.5), encoded by ATSB10_RS03195.
- H2O + Diisoheptadecanoylphosphatidylglycerophosphate => Phosphate + H+ + Diisoheptadecanoylphosphatidylglycerol in the cytosol. isoheptadecanoyl-Phosphatidylglycerophosphate phosphohydrolase (EC 3.1.3.27), encoded by ATSB10_RS10630.
- Isovaleryl-CoA + ACP <=> CoA + H+ + isovaleryl-ACP in the cytosol. 3-methylbutanoyl-CoA:[acyl-carrier-protein] transferase (EC 2.3.1.0), encoded by ATSB10_RS17245 and ATSB10_RS02680.
- Malonyl-acyl-carrierprotein- + isovaleryl-ACP => CO2 + ACP + 5-methyl-3-oxo-hexanoyl-ACP in the cytosol. 3-methylbutanoyl-ACP:malonyl-[acyl-carrier-protein] C-acyltransferase (decarboxylating) (EC 2.3.1.0), encoded by ATSB10_RS02695 and ATSB10_RS07400 and ATSB10_RS02675 and ATSB10_RS10295 and ATSB10_RS10315 and ATSB10_RS08510.
- NADPH + H+ + 5-methyl-3-oxo-hexanoyl-ACP <=> NADP + 5-methyl-3-hydroxy-hexanoyl-ACP in the cytosol. 5-methyl-3-oxo-hexanoyl-ACP:NADP+ oxidoreductase (EC 1.1.1.0), encoded by ATSB10_RS03330 and ATSB10_RS15125 and ATSB10_RS02685 and ATSB10_RS00130 and ATSB10_RS00155 and ATSB10_RS00165 and ATSB10_RS13525 and ATSB10_RS08125 and ATSB10_RS02355 and ATSB10_RS14770 and ATSB10_RS02080 and ATSB10_RS12215.
- 5-methyl-3-hydroxy-hexanoyl-ACP => H2O + 5-methyl-trans-hex-2-enoyl-ACP in the cytosol. 5-methyl-3-hydroxy-hexanoyl-ACP hydro-lyase (EC 4.2.1.0), no gene assigned.
- NADPH + H+ + 5-methyl-trans-hex-2-enoyl-ACP => NADP + 5-methyl-hexanoyl-ACP in the cytosol. 5-methyl-trans-hex-2-enoyl-ACP:NADP+ oxidoreductase (A-specific) (EC 1.3.1.0), encoded by ATSB10_RS14940.
- Malonyl-acyl-carrierprotein- + 5-methyl-hexanoyl-ACP => CO2 + ACP + 7-methyl-3-oxo-octanoyl-ACP in the cytosol. 5-methyl-hexanoyl-ACP:malonyl-[acyl-carrier-protein] C-acyltransferase (decarboxylating) (EC 2.3.1.0), encoded by ATSB10_RS02695 and ATSB10_RS10295 and ATSB10_RS02675 and ATSB10_RS07400 and ATSB10_RS10315 and ATSB10_RS08510.
- NADPH + H+ + 7-methyl-3-oxo-octanoyl-ACP <=> NADP + 7-methyl-3-hydroxy-octanoyl-ACP in the cytosol. 7-methyl-3-oxo-octanoyl-ACP:NADP+ oxidoreductase (EC 1.1.1.0), encoded by ATSB10_RS03330 and ATSB10_RS15125 and ATSB10_RS02685 and ATSB10_RS00130 and ATSB10_RS00155 and ATSB10_RS00165 and ATSB10_RS13525 and ATSB10_RS08125 and ATSB10_RS02355 and ATSB10_RS14770 and ATSB10_RS02080 and ATSB10_RS12215.
- 7-methyl-3-hydroxy-octanoyl-ACP => H2O + 7-methyl-trans-oct-2-enoyl-ACP in the cytosol. 7-methyl-3-hydroxy-octanoyl-ACP hydro-lyase (EC 4.2.1.0), no gene assigned.
- NADH + H+ + 7-methyl-trans-oct-2-enoyl-ACP => NAD + 7-methyl-octanoyl-ACP in the cytosol. 7-methyl-trans-oct-2-enoyl-ACP:NAD+ oxidoreductase (A-specific) (EC 1.3.1.0), encoded by ATSB10_RS04675.
- Malonyl-acyl-carrierprotein- + 7-methyl-octanoyl-ACP => CO2 + ACP + 9-methyl-3-oxo-decanoyl-ACP in the cytosol. 7-methyl-octanoyl-ACP:malonyl-[acyl-carrier-protein] C-acyltransferase (decarboxylating) (EC 2.3.1.0), encoded by ATSB10_RS02695 and ATSB10_RS10295 and ATSB10_RS02675 and ATSB10_RS07400 and ATSB10_RS10315 and ATSB10_RS08510.
- NADPH + H+ + 9-methyl-3-oxo-decanoyl-ACP <=> NADP + 9-methyl-3-hydroxy-decanoyl-ACP in the cytosol. 9-methyl-3-oxo-decanoyl-ACP:NADP+ oxidoreductase (EC 1.1.1.0), encoded by ATSB10_RS03330 and ATSB10_RS15125 and ATSB10_RS02685 and ATSB10_RS00130 and ATSB10_RS00155 and ATSB10_RS00165 and ATSB10_RS13525 and ATSB10_RS02355 and ATSB10_RS08125 and ATSB10_RS14770 and ATSB10_RS02080 and ATSB10_RS12215.
- 9-methyl-3-hydroxy-decanoyl-ACP => H2O + 9-methyl-trans-dec-2-enoyl-ACP in the cytosol. 9-methyl-3-hydroxy-decanoyl-ACP hydro-lyase (EC 4.2.1.0), no gene assigned.
- NADH + H+ + 9-methyl-trans-dec-2-enoyl-ACP => NAD + 9-methyl-decanoyl-ACP in the cytosol. 9-methyl-trans-dec-2-enoyl-ACP:NAD+ oxidoreductase (A-specific) (EC 1.3.1.0), encoded by ATSB10_RS04675.
- Malonyl-acyl-carrierprotein- + 9-methyl-decanoyl-ACP => CO2 + ACP + 11-methyl-3-oxo-dodecanoyl-ACP in the cytosol. 9-methyl-decanoyl-ACP:malonyl-[acyl-carrier-protein] C-acyltransferase (decarboxylating) (EC 2.3.1.0), encoded by ATSB10_RS02695 and ATSB10_RS07400 and ATSB10_RS02675 and ATSB10_RS10295 and ATSB10_RS10315 and ATSB10_RS08510.
- NADPH + H+ + 11-methyl-3-oxo-dodecanoyl-ACP <=> NADP + 11-methyl-3-hydroxy-dodecanoyl-ACP in the cytosol. 11-methyl-3-oxo-dodecanoyl-ACP:NADP+ oxidoreductase (EC 1.1.1.0), encoded by ATSB10_RS03330 and ATSB10_RS15125 and ATSB10_RS02685 and ATSB10_RS00130 and ATSB10_RS02355 and ATSB10_RS00165 and ATSB10_RS13525 and ATSB10_RS12215 and ATSB10_RS08125 and ATSB10_RS14770 and ATSB10_RS02080 and ATSB10_RS00155.
- 11-methyl-3-hydroxy-dodecanoyl-ACP => H2O + 11-methyl-trans-dodec-2-enoyl-ACP in the cytosol. 11-methyl-3-hydroxy-dodecanoyl-ACP hydro-lyase (EC 4.2.1.0), no gene assigned.
- NADH + H+ + 11-methyl-trans-dodec-2-enoyl-ACP => NAD + 11-methyl-dodecanoyl-ACP in the cytosol. 11-methyl-trans-dodec-2-enoyl-ACP:NAD+ oxidoreductase (A-specific) (EC 1.3.1.0), encoded by ATSB10_RS04675.
- Malonyl-acyl-carrierprotein- + 11-methyl-dodecanoyl-ACP => CO2 + ACP + 13-methyl-3-oxo-tetra-decanoyl-ACP in the cytosol. 11-methyl-dodecanoyl-ACP:malonyl-[acyl-carrier-protein] C-acyltransferase (decarboxylating) (EC 2.3.1.0), encoded by ATSB10_RS02695 and ATSB10_RS07400 and ATSB10_RS02675 and ATSB10_RS10295 and ATSB10_RS10315 and ATSB10_RS08510.
- NADPH + H+ + 13-methyl-3-oxo-tetra-decanoyl-ACP <=> NADP + 13-methyl-3-hydroxy-tetra-decanoyl-ACP in the cytosol. 13-methyl-3-oxo-tetra-decanoyl-ACP:NADP+ oxidoreductase (EC 1.1.1.0), encoded by ATSB10_RS03330 and ATSB10_RS15125 and ATSB10_RS02685 and ATSB10_RS00130 and ATSB10_RS00155 and ATSB10_RS00165 and ATSB10_RS13525 and ATSB10_RS08125 and ATSB10_RS02355 and ATSB10_RS14770 and ATSB10_RS02080 and ATSB10_RS12215.
- 13-methyl-3-hydroxy-tetra-decanoyl-ACP => H2O + 13-methyl-trans-tetra-dec-2-enoyl-ACP in the cytosol. 13-methyl-3-hydroxy-tetra-decanoyl-ACP hydro-lyase (EC 4.2.1.0), no gene assigned.
- NADH + H+ + 13-methyl-trans-tetra-dec-2-enoyl-ACP => NAD + 13-methyl-tetra-decanoyl-ACP in the cytosol. 13-methyl-trans-tetra-dec-2-enoyl-ACP:NAD+ oxidoreductase (A-specific) (EC 1.3.1.0), encoded by ATSB10_RS04675.
- Malonyl-acyl-carrierprotein- + 13-methyl-tetra-decanoyl-ACP => CO2 + ACP + 15-methyl-3-oxo-hexa-decanoyl-ACP in the cytosol. 13-methyl-tetra-decanoyl-ACP:malonyl-[acyl-carrier-protein] C-acyltransferase (decarboxylating) (EC 2.3.1.0), encoded by ATSB10_RS02695 and ATSB10_RS07400 and ATSB10_RS02675 and ATSB10_RS10295 and ATSB10_RS10315 and ATSB10_RS08510.
- NADPH + H+ + 15-methyl-3-oxo-hexa-decanoyl-ACP <=> NADP + 15-methyl-3-hydroxy-hexa-decanoyl-ACP in the cytosol. 15-methyl-3-oxo-hexa-decanoyl-ACP:NADP+ oxidoreductase (EC 1.1.1.0), encoded by ATSB10_RS03330 and ATSB10_RS15125 and ATSB10_RS02685 and ATSB10_RS00130 and ATSB10_RS02355 and ATSB10_RS08125 and ATSB10_RS13525 and ATSB10_RS00165 and ATSB10_RS00155 and ATSB10_RS02080 and ATSB10_RS14770 and ATSB10_RS12215.
- 15-methyl-3-hydroxy-hexa-decanoyl-ACP => H2O + 15-methyl-trans-hexa-dec-2-enoyl-ACP in the cytosol. 15-methyl-3-hydroxy-hexa-decanoyl-ACP hydro-lyase (EC 4.2.1.0), no gene assigned.
- NADPH + H+ + 15-methyl-trans-hexa-dec-2-enoyl-ACP => NADP + 15-methyl-hexa-decanoyl-ACP in the cytosol. 15-methyl-trans-hexa-dec-2-enoyl-ACP:NADP+ oxidoreductase (A-specific) (EC 1.3.1.0), encoded by ATSB10_RS14940.
- NADH + H+ + 15-methyl-trans-hexa-dec-2-enoyl-ACP => NAD + 15-methyl-hexa-decanoyl-ACP in the cytosol. 15-methyl-trans-hexa-dec-2-enoyl-ACP:NAD+ oxidoreductase (A-specific) (EC 1.3.1.0), encoded by ATSB10_RS04675.
- NADPH + H+ + 13-methyl-trans-tetra-dec-2-enoyl-ACP => NADP + 13-methyl-tetra-decanoyl-ACP in the cytosol. 13-methyl-trans-tetra-dec-2-enoyl-ACP:NADP+ oxidoreductase (A-specific) (EC 1.3.1.0), encoded by ATSB10_RS14940.
- NADPH + H+ + 11-methyl-trans-dodec-2-enoyl-ACP => NADP + 11-methyl-dodecanoyl-ACP in the cytosol. 11-methyl-trans-dodec-2-enoyl-ACP:NADP+ oxidoreductase (A-specific) (EC 1.3.1.0), encoded by ATSB10_RS14940.
- NADPH + H+ + 9-methyl-trans-dec-2-enoyl-ACP => NADP + 9-methyl-decanoyl-ACP in the cytosol. 9-methyl-trans-dec-2-enoyl-ACP:NADP+ oxidoreductase (A-specific) (EC 1.3.1.0), encoded by ATSB10_RS14940.
- NADPH + H+ + 7-methyl-trans-oct-2-enoyl-ACP => NADP + 7-methyl-octanoyl-ACP in the cytosol. 7-methyl-trans-oct-2-enoyl-ACP:NADP+ oxidoreductase (A-specific) (EC 1.3.1.0), encoded by ATSB10_RS14940.
- NADH + H+ + 5-methyl-trans-hex-2-enoyl-ACP => NAD + 5-methyl-hexanoyl-ACP in the cytosol. 5-methyl-trans-hex-2-enoyl-ACP:NAD+ oxidoreductase (A-specific) (EC 1.3.1.0), encoded by ATSB10_RS04675.
- NADPH + H+ + 4-methyl-3-oxo-pentanoyl-ACP <=> NADP + 4-methyl-3-hydroxy-pentanoyl-ACP in the cytosol. 4-methyl-3-oxo-pentanoyl-ACP:NADP+ oxidoreductase (EC 1.1.1.0), encoded by ATSB10_RS03330 and ATSB10_RS15125 and ATSB10_RS02685 and ATSB10_RS00130 and ATSB10_RS08125 and ATSB10_RS02355 and ATSB10_RS13525 and ATSB10_RS00155 and ATSB10_RS00165 and ATSB10_RS02080 and ATSB10_RS14770 and ATSB10_RS12215.
- NADPH + H+ + 4-methyl-3-oxo-hexanoyl-ACP <=> NADP + 4-methyl-3-hydroxy-hexanoyl-ACP in the cytosol. 4-methyl-3-oxo-hexanoyl-ACP:NADP+ oxidoreductase (EC 1.1.1.0), encoded by ATSB10_RS03330 and ATSB10_RS15125 and ATSB10_RS02685 and ATSB10_RS00130 and ATSB10_RS02355 and ATSB10_RS08125 and ATSB10_RS13525 and ATSB10_RS00155 and ATSB10_RS00165 and ATSB10_RS02080 and ATSB10_RS14770 and ATSB10_RS12215.
- 4-methyl-3-hydroxy-hexanoyl-ACP => H2O + 4-methyl-trans-hex-2-enoyl-ACP in the cytosol. 4-methyl-3-hydroxy-hexanoyl-ACP hydro-lyase (EC 4.2.1.0), no gene assigned.
- NADPH + H+ + 4-methyl-trans-hex-2-enoyl-ACP => NADP + 4-methyl-hexanoyl-ACP in the cytosol. 4-methyl-trans-hex-2-enoyl-ACP:NADP+ oxidoreductase (A-specific) (EC 1.3.1.0), encoded by ATSB10_RS14940.
- Malonyl-acyl-carrierprotein- + 4-methyl-hexanoyl-ACP => CO2 + ACP + 6-methyl-3-oxo-octanoyl-ACP in the cytosol. 4-methyl-hexanoyl-ACP:malonyl-[acyl-carrier-protein] C-acyltransferase (decarboxylating) (EC 2.3.1.0), encoded by ATSB10_RS02695 and ATSB10_RS07400 and ATSB10_RS02675 and ATSB10_RS10295 and ATSB10_RS10315 and ATSB10_RS08510.
- NADPH + H+ + 6-methyl-3-oxo-octanoyl-ACP <=> NADP + 6-methyl-3-hydroxy-octanoyl-ACP in the cytosol. 6-methyl-3-oxo-octanoyl-ACP:NADP+ oxidoreductase (EC 1.1.1.0), encoded by ATSB10_RS03330 and ATSB10_RS15125 and ATSB10_RS02685 and ATSB10_RS00130 and ATSB10_RS02355 and ATSB10_RS08125 and ATSB10_RS00165 and ATSB10_RS12215 and ATSB10_RS13525 and ATSB10_RS02080 and ATSB10_RS14770 and ATSB10_RS00155.
- 6-methyl-3-hydroxy-octanoyl-ACP => H2O + 6-methyl-trans-oct-2-enoyl-ACP in the cytosol. 6-methyl-3-hydroxy-octanoyl-ACP hydro-lyase (EC 4.2.1.0), no gene assigned.
- NADH + H+ + 6-methyl-trans-oct-2-enoyl-ACP => NAD + 6-methyl-octanoyl-ACP in the cytosol. 6-methyl-trans-oct-2-enoyl-ACP:NAD+ oxidoreductase (A-specific) (EC 1.3.1.0), encoded by ATSB10_RS04675.
- Malonyl-acyl-carrierprotein- + 6-methyl-octanoyl-ACP => CO2 + ACP + 8-methyl-3-oxo-decanoyl-ACP in the cytosol. 6-methyl-octanoyl-ACP:malonyl-[acyl-carrier-protein] C-acyltransferase (decarboxylating) (EC 2.3.1.0), encoded by ATSB10_RS02695 and ATSB10_RS10295 and ATSB10_RS02675 and ATSB10_RS07400 and ATSB10_RS10315 and ATSB10_RS08510.